33039.31 (emmamglass/ProbioticsAndWomensHealth), a genome-scale metabolic model of Mediterraneibacter torques: subsystems with one or two reactions
The model file names no subsystems; reactions are grouped by the subsystem or pathway that their identifiers have in BiGG, VMH, KEGG or MetaCyc, so a group may be only a fragment of its pathway.
The model names genes by KEGG entries, such as gmr:GmarT_59890. These are probably homologs, not this organism's own genes.

Steroid degradation
- 1,4-Androstadiene-3,17-dione + O2 + NADH + H+ -> 9alpha-Hydroxyandrosta-1,4-diene-3,17-dione + H2O + NAD in the cytosol. Androsta-1,4-Diene-3,17-Dione,Nadh:Oxygen Oxidoreductase (9Alpha-Hydroxylating) (EC 1.14.13.142), encoded by gmr:GmarT_59890.

4-hydroxyphenylacetate degradation
- 4-Hydroxy-2-ketopimelate <-> Pyruvate + 4-Oxobutanoate in the cytosol. 4-Hydroxy-2-Oxo-Heptandioate Succinate Semialdehyde-Lyase (Pyruvate-Forming) (EC 4.1.2.-, 4.1.2.52), encoded by bcai:K788_0001839.

D-Alanine metabolism
- L-Alanine <-> D-Alanine in the cytosol. ALAR (EC 5.1.1.1), encoded by rto:RTO_21890.
- 2 D-Alanine + ATP -> Ala-Ala + ADP + Phosphate + H+ in the cytosol. ALAALAr (EC 6.3.2.4), encoded by rto:RTO_06490.

Naphthalene degradation
- (2-Naphthyl)methanol + NAD <-> 2-Naphthaldehyde + NADH + H+ in the cytosol. Alcohol:Nad+ Oxidoreductase (EC 1.1.1.1), encoded by ddl:Desdi_0679 or pbut:DTO10_26270 or cben:EG339_11295 or rto:RTO_09610 or bfr:BF1290.
- 1-Naphthalenemethanol + NAD <-> 1-Naphthaldehyde + NADH + H+ in the cytosol. 1-Hydroxymethylnaphthalene:Nad+ Oxidoreductase (EC 1.1.1.1), encoded by ddl:Desdi_0679 or pbut:DTO10_26270 or cben:EG339_11295 or rto:RTO_09610 or bfr:BF1290.

Fatty Acid Degradation
- 1-Alcohol + NAD <-> RCHO + NADH + H+ in the cytosol. primary_alcohol:NAD+ oxidoreductase (EC 1.1.1.1, 1.1.1.71), encoded by ddl:Desdi_0679 or pbut:DTO10_26270 or cben:EG339_11295 or rto:RTO_09610 or bfr:BF1290.

trehalose degradation I (low osmolarity)
- H2O + Trehalose 6-phosphate <-> beta-D-Glucose + beta-D-Glucose 6-phosphate in the cytosol. R06113 (EC 3.2.1.122, 3.2.1.93), encoded by cle:Clole_3450.

Phenylpropanoid biosynthesis
- beta-D-Glucosyl-2-coumarinate + H2O <-> 2-Coumarinate + beta-D-Glucose in the cytosol. Beta-D-Glucosyl-2-Coumarinate Glucohydrolase (EC 3.2.1.21), encoded by noa:BKM31_32915 or tle:Tlet_1036.
- 5-Hydroxyferuloyl-CoA + S-Adenosyl-L-methionine <-> Sinapoyl-CoA + S-Adenosyl-homocysteine + H+ in the cytosol. S-Adenosyl-L-Methionine:Caffeoyl-Coa 3-O-Methyltransferase (EC 2.1.1.104), encoded by fnu:FN0314.

Streptomycin biosynthesis
- ATP + D-Glucose <-> ADP + H+ + D-glucose-6-phosphate in the cytosol. Hexokinase (EC 2.7.1.1, 2.7.1.2), encoded by miu:ABE85_02535 or ciu:G4D55_08815 or pnr:AT302_01195 or myl:C3E77_01360 or rgn:RGna_05755 or tex:Teth514_1432 or lim:L103DPR2_00083.
- NAD + L-Inositol <-> 2-Inosose + NADH + H+ in the cytosol. myo-Inositol:NAD+ 2-oxidoreductase (EC 1.1.1.18), encoded by hhl:Halha_2506.

Glycosphingolipid biosynthesis - ganglio series
- GM2 + H2O <-> N-Acetyl-beta-D-galactosamine + GM3 in the cytosol. N-Acetyl-D-galactosaminyl-(N-acetylneuraminyl)-D-galactosyl-D- glucosylceramide N-acetylhexosaminohydrolase (EC 3.2.1.52), encoded by bbp:BBPR_1529 or vig:BKP57_05100 or smb:smi_1537 or stv:V470_10735 or bwd:CT694_32455 or erm:EYR00_13345.

Carbon fixation in photosynthetic organisms
- D-fructose-6-phosphate + Glyceraldehyde3-phosphate <-> D-Xylulose5-phosphate + D-Erythrose4-phosphate in the cytosol. Transketolase, Putative (EC 2.2.1.1), encoded by rto:RTO_02160 or rto:RTO_02150.
- Glycerone-phosphate + D-Erythrose4-phosphate <-> Sedoheptulose 1,7-bisphosphate in the cytosol. Sedoheptulose 1,7-Bisphosphate D-Glyceraldehyde-3-Phosphate-Lyase (EC 4.1.2.-, 4.1.2.13), encoded by rto:RTO_14410 or ate:Athe_1995.

S-methyl-5'-thioadenosine degradation III
- 5-Methylthioadenosine + H2O + H+ <-> 5'-Deoxy-5'-methylthioinosine + NH3 in the cytosol. S-Methyl-5'-Thioadenosine Amidohydrolase (EC 3.5.4.31), encoded by bprl:CL2_27970.

Biosynthesis of ansamycins
- Aminofructose 6-phosphate + ribose-5-phosphate <-> Iminoerythrose 4-phosphate + Sedoheptulose7-phosphate in the cytosol. 1-deoxy-1-imino-D-erythrose 4-phosphate synthase (EC 2.2.1.1), encoded by rto:RTO_02160 or rto:RTO_02150.

Ascorbate and aldarate metabolism
- L-Ascorbate + Protein N-pros-phosphohistidine <-> L-Ascorbate 6-phosphate + Protein histidine in the cytosol. rxn07486 (EC 2.7.1.69), encoded by str:Sterm_3188 or lmo:lmo1972 or str:Sterm_3190 or pih:UB51_09680.

Biosynthesis of unsaturated fatty acids
- 3-Oxostearoyl-CoA + NADPH + H+ <-> 3-Hydroxystearoyl-CoA + NADP in the cytosol. rxn07573 (EC 1.1.1.-), encoded by rto:RTO_09370 or rto:RTO_10390 or rum:CK1_08630.

superpathway of seleno-compound metabolism
- O-Acetyl-L-serine + Selenide <-> Selenocysteine + Acetate in the cytosol. O3-Acetyl-L-serine acetate-lyase (adding hydrogen sulfide) (EC 2.5.1.47), encoded by fpra:CG447_06020.

lactose degradation II
- 3-Ketolactose + H2O <-> 3-Keto-beta-D-galactose + beta-D-Glucose in the cytosol. 3-Ketolactose Hydrolase (EC 3.2.1.23), encoded by lrs:PX52LOC_03356 or tsc:TSC_c19250 or alus:STSP2_02529 or bbi:BBIF_0507.

citrate lyase activation
- ATP + Dephospho-CoA <-> 2'-(5''-triphosphoribosyl)-3'-dephospho-CoA + Adenine in the cytosol. Atp:3'-Dephospho-Coa 5-Triphosphoribosyltransferase (EC 2.4.2.52, 2.7.8.25), encoded by auh:AWM75_07060.

molybdenum cofactor biosynthesis
- Molybdopterin + ATP <-> 5'-O-{[({[(5aR,8R,9aR)-2-amino-4-oxo-6-sulfanyl-7-sulfido-3,5,5a,8,9a,10-hexahydro-4H-pyrano[3,2-g]pteridin-8-yl]methoxy}phosphinato)oxy]phosphinato}adenosine + PPi in the cytosol. ATP:molybdopterin adenylyltransferase (EC 2.7.7.75), encoded by rto:RTO_27410 or rpne:NCTC8284_03738 or csci:HDCHBGLK_01914 or cbol:CGC65_20305.
- Molybdate + H+ + 5'-O-{[({[(5aR,8R,9aR)-2-amino-4-oxo-6-sulfanyl-7-sulfido-3,5,5a,8,9a,10-hexahydro-4H-pyrano[3,2-g]pteridin-8-yl]methoxy}phosphinato)oxy]phosphinato}adenosine <-> Mo-molybdopterin + H2O + AMP in the cytosol. Adenylyl-Molybdopterin:Molybdate Molybdate Transferase (Amp-Forming) (EC 2.10.1.1), encoded by lxl:KDY119_02433 or aai:AARI_04680 or iva:Isova_2221.

Inositol phosphate metabolism
- (+)-chiro-inositol + NAD <-> (2R,3R,4S,5S,6R)-2,3,4,5,6-pentahydroxycyclohexanone + NADH + H+ in the cytosol. D-Chiro-Inositol:Nad+ Oxidoreductase (EC 1.1.1.18, 1.1.1.369), encoded by hhl:Halha_2506.
- scyllo-Inositol + NADP <-> NADPH + H+ + 2-Inosose in the cytosol. scyllo-inositol:NADP+ oxidoreductase (EC 1.1.1.-, 1.1.1.371), encoded by acac:EYQ97_09180.

fructoselysine and psicoselysine degradation
- fructoselysine + ATP <-> Fructoselysine 6-phosphate + ADP + H+ in the cytosol. rxn11510 (EC 2.7.1.-, 2.7.1.218), encoded by cac:CA_C3498 or cbol:CGC65_24955.

Styrene degradation
- Acrylamide + H2O -> Acrylate + NH3 in the cytosol. Acrylamidase (EC 3.5.1.4), encoded by lagg:B0E33_10030 or vei:Veis_0353.

Steroid hormone biosynthesis
- Estrone 3-sulfate + H2O -> Estrone + Sulfate + H+ in the cytosol. Estrone 3-sulfate sulfohydrolase (EC 3.1.6.1, 3.1.6.2), encoded by vir:X953_15095.

glycerol degradation V
- Glycerone + Phosphoenolpyruvate -> Pyruvate + Glycerone-phosphate in the cytosol. Phosphoenolpyruvate:glycerone phosphotransferase (EC 2.7.1.121), encoded by aey:CDG81_05300.

beta-Alanine metabolism
- L-Aspartate + H+ -> beta-Alanine + CO2 in the cytosol. L-Aspartate 1-Carboxy-Lyase (Beta-Alanine-Forming) (EC 4.1.1.11, 4.1.1.15), encoded by euc:EC1_20090.
- beta-Alanine + ATP + Pantoate -> PPi + AMP + 2 H+ + PAN in the cytosol. Pantoate:Beta-Alanine Ligase (Amp-Forming) (EC 6.3.2.1), encoded by euc:EC1_20080.

Biotin metabolism
- BIOT + ATP -> Biotinyl-5-AMP + PPi in the cytosol. Biotin:CoA ligase (AMP-forming) (EC 6.2.1.11, 6.3.4.10, 6.3.4.11), encoded by wci:WS105_0555 or rto:RTO_30410.
- Apo-[carboxylase] + Biotinyl-5-AMP <-> AMP + 2 H+ + Holo-[carboxylase] in the cytosol. Biotinyl-5'-AMP:apo-[carboxylase] ligase (AMP-forming) (EC 6.3.4.10, 6.3.4.11, 6.3.4.15), encoded by wci:WS105_0555 or rto:RTO_30410.

Butirosin and neomycin biosynthesis
- NADPH + FMN + H+ <-> NADP + FMNH2 in the cytosol. FMN reductase (EC 1.5.1.-, 1.5.1.29, 1.5.1.38), encoded by lwi:UE46_14345.

N-Glycan biosynthesis
- Dolichyl phosphate + H+ + GDP-mannose <-> Dolichyl phosphate D-mannose + GDP in the cytosol. GDPmannose:dolichyl-phosphate O-beta-D-mannosyltransferase (EC 2.4.1.83), encoded by mvc:MSVAZ_1468 or nph:NP_4658A.

Metabolism of xenobiotics by cytochrome P450
- Chloral hydrate + NADH + H+ <-> Trichloroethanol + H2O + NAD in the cytosol. Trichloroethanol:NAD+ oxidoreductase (EC 1.1.1.1), encoded by bfr:BF1290.

Retinol metabolism
- Retinol + NAD <-> Retinal + NADH + H+ in the cytosol. Retinol Dehydrogenase (EC 1.1.1.1, 1.1.1.105), encoded by bfr:BF1290.

Ether lipid metabolism
- 1-Radyl-2-acyl-sn-glycero-3-phosphocholine + H2O <-> 1-Alkyl-sn-glycero-3-phosphocholine + Carboxylic acid + H+ in the cytosol. Plasmanylcholine 2-acylhydrolase (EC 3.1.1.4), encoded by sini:GT972_06020.
- Plasmenylethanolamine + H2O <-> 1-Alkenylglycerophosphoethanolamine + Carboxylic acid + H+ in the cytosol. Plasmenylethanolamine 2-acylhydrolase (EC 3.1.1.4), encoded by sini:GT972_06020.

Steroid biosynthesis
- Cholesterol ester + H2O <-> Cholesterol + Carboxylic acid + H+ in the cytosol. cholesterol ester acylhydrolase (EC 3.1.1.13), encoded by sini:GT972_06020.

4-aminophenol degradation
- H2O + H+ + p-Aminophenol <-> NH3 + Quinol in the cytosol. benzene-1,4-diol synthase (EC 3.5.4.-), no gene assigned.

L-methionine biosynthesis IV (archaea)
- 2 Reduced-ferredoxins + 3 H+ + H2S + L-Aspartate4-semialdehyde <-> 2 Oxidized-ferredoxins + H2O + Homocysteine in the cytosol. rxn41427_c (EC 2.8.1.m), no gene assigned.

superpathway of gibberellin biosynthesis
- Gibberellin A12 + O2 + 2-Oxoglutarate <-> Gibberellin A15 open lactone + CO2 + Succinate in the cytosol. (gibberellin-44),2-oxoglutarate:oxygen oxidoreductase (EC 1.14.11.-, 1.14.11.12), no gene assigned.
- O2 + 2-Oxoglutarate + Gibberellin A24 <-> Gibberellin A9 + 2 CO2 + Succinate + H+ in the cytosol. RXN1F-164 (EC 1.14.11.-), no gene assigned.

Diterpenoid biosynthesis
- O2 + 2-Oxoglutarate + Gibberellin A15 open lactone <-> Gibberellin A24 + H2O + CO2 + Succinate in the cytosol. (gibberellin-44),2-oxoglutarate:oxygen oxidoreductase (EC 1.14.11.-, 1.14.11.12), no gene assigned.

capsaicin biosynthesis
- Isobutyryl-CoA + 9 NADPH + 8 H+ + 2 Malonyl-acyl-carrierprotein- <-> (E)-8-methyl-6-nonenoate + 5 H2O + 9 NADP + CoA + 2 ACP in the cytosol. rxn41088_c, no gene assigned.
- 3 H2O + H+ + Isobutyryl-CoA + 2 Malonyl-acyl-carrierprotein- <-> 4 O2 + CoA + 2 ACP + (E)-8-methyl-6-nonenoate in the cytosol. RXN-8926, no gene assigned.

archaetidylserine and archaetidylethanolamine biosynthesis
- (2S)-2,3-bis{[(3R,7R,11R)-3,7,11,15-tetramethylhexadecyl]oxy}propyl phosphate + 8 NAD(P)+ <-> 2,3-Bis-O-(geranylgeranyl)glycerol 1-phosphate + 8 H+ + 8 NADH-P-OR-NOP in the cytosol. rxn46348_c (EC 1.3.1.101), no gene assigned.
- 16 Oxidized-ferredoxins + (2S)-2,3-bis{[(3R,7R,11R)-3,7,11,15-tetramethylhexadecyl]oxy}propyl phosphate <-> 16 H+ + 2,3-Bis-O-(geranylgeranyl)glycerol 1-phosphate + 16 Reduced-ferredoxins in the cytosol. rxn45744_c, no gene assigned.

enterobacterial common antigen biosynthesis
- UDP-N-acetylglucosamine + Undecaprenylphosphate <-> Undecaprenyl diphospho N-acetyl-glucosamine + UMP in the cytosol. Udp-N-Acetyl-D-Glucosamine:Undecaprenyl-Phosphate N-Acetyl-D-Glucosamine Phosphotransferase (EC 2.7.8.33), no gene assigned.

oleoresin monoterpene volatiles biosynthesis
- Geranyldiphosphate -> (-)-beta-Phellandrene + PPi + H+ in the cytosol. (-)-Beta-Phellandrene Synthase (EC 4.2.3.52), no gene assigned.

L-lysine biosynthesis I
- Pyruvate + L-Aspartate4-semialdehyde -> Dihydrodipicolinate + 2 H2O + H+ in the cytosol. L-Aspartate-4-Semialdehyde Hydro-Lyase (Adding Pyruvate And Cyclizing) (EC 4.2.1.52), no gene assigned.

Monoterpenoid biosynthesis
- H2O + Geranyldiphosphate <-> Fenchyl alcohol + PPi + H+ in the cytosol. Geranyl-Diphosphate Diphosphate-Lyase [Cyclizing, (-)-Endo-Fenchol-Forming] (EC 4.2.3.10), no gene assigned.

sedoheptulose bisphosphate bypass
- ATP + Sedoheptulose7-phosphate <-> ADP + H+ + Sedoheptulose 1,7-bisphosphate in the cytosol. ATP:Sedoheptulose 7-phosphate 1-phosphotransferase (EC 2.7.1.11), no gene assigned.

poly(ribitol phosphate) wall teichoic acid biosynthesis I (B. subtilis)
- Undecaprenyl diphospho N-acetyl-glucosamine + UDP-N-acetyl-D-mannosamine <-> N-Acetyl-beta-D-mannosaminyl-1,4-N-acetyl-D- glucosaminyldiphosphoundecaprenol + UDP in the cytosol. Udp-N-Acetyl-D-Mannosamine:N-Acetyl-Beta-D-Glucosaminyldiphosphoundecaprenol Beta-1,4-N-Acetylmannosaminyltransferase (EC 2.4.1.187), no gene assigned.

gibberellin biosynthesis IV (Gibberella fujikuroi)
- NADPH + O2 + Gibberellin A12 <-> NADP + CO2 + 4 H+ + Gibberellin A9 in the cytosol. RXN-7624 (EC 1.14.-.-), no gene assigned.

Bisphenol degradation
- H2O + 4-Hydroxyphenylacetate <-> Acetate + Quinol in the cytosol. 4-Hydroxyphenylacetate Hydrolase (EC 3.1.1.-, 3.1.1.2), no gene assigned.

rubber biosynthesis
- Isopentenyldiphosphate + Farnesyldiphosphate -> trans,trans,cis-Geranylgeranyl diphosphate + PPi + H+ in the cytosol. Farnesyl Diphosphate:Isopentenyl Diphosphate Farnesyl Cistransferase (EC 2.5.1.-), no gene assigned.

iron reduction and absorption
- 2 Fe2+ [extracellular] <-> 2 Fe2+ [cytosol]. RXN-9458.ce, no gene assigned.

superpathway of branched chain amino acid biosynthesis
- L-Threonine <-> H2O + 2-Aminobut-2-enoate in the cytosol. rxn45899_c, no gene assigned.

superpathway of fatty acid biosynthesis initiation (E. coli)
- Malonyl-acyl-carrierprotein- <-> CO2 + Acetyl-ACP in the cytosol. Malonyl-[Acyl-Carrier-Protein] Carboxy-Lyase (EC 2.3.1.-, 2.3.1.41, 4.1.1.-), no gene assigned.

nitrogen fixation I (ferredoxin)
- 16 H2O + 16 ATP + N2 + 8 Reduced-ferredoxins <-> 16 ADP + 16 Phosphate + 2 NH3 + 6 H+ + H2 + 8 Oxidized-ferredoxins in the cytosol. NITROGENASE-RXN (EC 1.18.6.1), no gene assigned.